A KEGG organism pathway
Organism: Helicobacter pylori ELS37 (Prokaryotes > Bacteria > Campylobacterota > Helicobacter)
Derived from the reference map by orthology, which does not show that the pathway is active here.

[Interactions and regulation (reference wiring, genes placed by orthology)]
- HPELS_07140 [lpxA] activates KDO2-lipid A.

[Genes]
- HPELS_00105: lipid A phosphoethanolamine transferase [K03760; EC 2.7.8.43]
- HPELS_02650: N-acetylmuramoyl-L-alanine amidase [K01448; EC 3.5.1.28]
- HPELS_04600: protease DO [K04771; EC 3.4.21.107]
- HPELS_03530: membrane fusion protein (mtrC) [K03585]
- HPELS_07140: UDP-N-acetylglucosamine acyltransferase [K00677; EC 2.3.1.129]

The pathway described above: Cationic antimicrobial peptide (CAMP) resistance - Helicobacter pylori ELS37
KEGG pathway hpe01503
Class: Human Diseases > Drug resistance: antimicrobial
